# Cardiolipin Biosynthesis CL(10:0/13:0/i-14:0/25:0) (SMP0599151)

Organism: Rattus norvegicus
Category: Metabolite Pathway / Metabolic
Propagated by homology from SMP0177290

## Summary
Cardiolipin (CL) is an important component of the inner mitochondrial membrane where it constitutes about 20% of the total lipid composition. It is essential for the optimal function of numerous enzymes that are involved in mitochondrial energy metabolism (Wikipedia). Cardiolipin biosynthesis occurs mainly in the mitochondria, but there also exists an alternative synthesis route for CDP-diacylglycerol that takes place in the endoplasmic reticulum. This second route may supplement this pathway. All membrane-localized enzymes are coloured dark green in the image. First, dihydroxyacetone phosphate (or glycerone phosphate) from glycolysis is used by the cytosolic enzyme glycerol-3-phosphate dehydrogenase [NAD(+)] to synthesize sn-glycerol 3-phosphate. Second, the mitochondrial outer membrane enzyme glycerol-3-phosphate acyltransferase esterifies an acyl-group to the sn-1 position of sn-glycerol 3-phosphate to form 1-acyl-sn-glycerol 3-phosphate (lysophosphatidic acid or LPA). Third, the enzyme 1-acyl-sn-glycerol-3-phosphate acyltransferase converts LPA into phosphatidic acid (PA or 1,2-diacyl-sn-glycerol 3-phosphate) by esterifying an acyl-group to the sn-2 position of the glycerol backbone. PA is then transferred to the inner mitochondrial membrane to continue cardiolipin synthesis. Fourth, magnesium-dependent phosphatidate cytidylyltransferase catalyzes the conversion of PA into CDP-diacylglycerol. Fifth, CDP-diacylglycerol--glycerol-3-phosphate 3-phosphatidyltransferase synthesizes phosphatidylglycerophosphate (PGP). Sixth, phosphatidylglycerophosphatase and protein-tyrosine phosphatase dephosphorylates PGP to form phosphatidylglycerol (PG). Last, cardiolipin synthase catalyzes the synthesis of cardiolipin by transferring a phosphatidyl group from a second CDP-diacylglycerol to PG. It requires a divalent metal cation cofactor.

## References
PMID 15057822, PMID 22673903, PMID 15489334, PMID 15632090